Pathway: Valine, leucine and isoleucine biosynthesis - Aureimonas sp. OT7
KEGG pathway aala00290
Organism: Aureimonas sp. OT7 (Prokaryotes > Bacteria > Alphaproteobacteria > Aureimonas)
Genes are placed on KEGG's reference pathway by orthology. The organism may not use every step.
Class: Metabolism > Amino acid metabolism

Valine/isoleucine biosynthesis, pyruvate => valine / 2-oxobutanoate => isoleucine (module M00019, complete in this genome):
Step 1: Pyruvate => (S)-2-Acetolactate. (S)-2-Acetolactate + CO2 <=> 2 Pyruvate (R00226, EC 2.2.1.6). Catalysed by acetolactate synthase I/II/III large subunit: IGS74_01445, IGS74_09070, IGS74_16880; acetolactate synthase I/III small subunit: ilvN (IGS74_16875).
Step 2: (S)-2-Acetolactate <=> 3-Hydroxy-3-methyl-2-oxobutanoic acid (R05071, EC 1.1.1.86). Catalysed by ketol-acid reductoisomerase: ilvC (IGS74_16850).
Step 3: 3-Hydroxy-3-methyl-2-oxobutanoic acid <=> (R)-2,3-Dihydroxy-3-methylbutanoate. (R)-2,3-Dihydroxy-3-methylbutanoate + NADP+ <=> 3-Hydroxy-3-methyl-2-oxobutanoic acid + NADPH + H+ (R04440, EC 1.1.1.86). Catalysed by ketol-acid reductoisomerase: ilvC.
* Alternative to steps 2-3: (S)-2-Acetolactate => (R)-2,3-Dihydroxy-3-methylbutanoate. (R)-2,3-Dihydroxy-3-methylbutanoate + NADP+ <=> (S)-2-Acetolactate + NADPH + H+ (R04439, EC 1.1.1.86). Catalysed by ketol-acid reductoisomerase: ilvC.
Step 4: (R)-2,3-Dihydroxy-3-methylbutanoate => 3-Methyl-2-oxobutanoic acid. (R)-2,3-Dihydroxy-3-methylbutanoate <=> 3-Methyl-2-oxobutanoic acid + H2O (R04441, EC 4.2.1.9). Catalysed by dihydroxy-acid dehydratase: ilvD (IGS74_14350).
Step 5: 3-Methyl-2-oxobutanoic acid => L-Valine. L-Valine + 2-Oxoglutarate <=> 3-Methyl-2-oxobutanoic acid + L-Glutamate (R01214, EC 2.6.1.42). Catalysed by branched-chain amino acid aminotransferase: IGS74_06240, IGS74_07480.
Step 6: New starting compound: 2-Oxobutanoate => (S)-2-Aceto-2-hydroxybutanoate. Pyruvate + 2-Oxobutanoate <=> (S)-2-Aceto-2-hydroxybutanoate + CO2 (R08648, EC 2.2.1.6). Catalysed by acetolactate synthase I/II/III large subunit: IGS74_01445, IGS74_09070, IGS74_16880; acetolactate synthase I/III small subunit: ilvN.
Step 7: (S)-2-Aceto-2-hydroxybutanoate <=> (R)-3-Hydroxy-3-methyl-2-oxopentanoate (R05069, EC 1.1.1.86). Catalysed by ketol-acid reductoisomerase: ilvC.
Step 8: (R)-3-Hydroxy-3-methyl-2-oxopentanoate <=> (R)-2,3-Dihydroxy-3-methylpentanoate. (R)-2,3-Dihydroxy-3-methylpentanoate + NADP+ <=> (R)-3-Hydroxy-3-methyl-2-oxopentanoate + NADPH + H+ (R05068, EC 1.1.1.86). Catalysed by ketol-acid reductoisomerase: ilvC.
Step 9: (R)-2,3-Dihydroxy-3-methylpentanoate => (S)-3-Methyl-2-oxopentanoic acid. (R)-2,3-Dihydroxy-3-methylpentanoate <=> (S)-3-Methyl-2-oxopentanoic acid + H2O (R05070, EC 4.2.1.9). Catalysed by dihydroxy-acid dehydratase: ilvD.
Step 10: (S)-3-Methyl-2-oxopentanoic acid => L-Isoleucine. L-Isoleucine + 2-Oxoglutarate <=> (S)-3-Methyl-2-oxopentanoic acid + L-Glutamate (R02199, EC 2.6.1.42). Catalysed by branched-chain amino acid aminotransferase: IGS74_06240, IGS74_07480.

Leucine biosynthesis, 2-oxoisovalerate => 2-oxoisocaproate (module M00432, complete in this genome):
Step 1: 3-Methyl-2-oxobutanoic acid + Acetyl-CoA => alpha-Isopropylmalate. alpha-Isopropylmalate + CoA <=> Acetyl-CoA + 3-Methyl-2-oxobutanoic acid + H2O (R01213, EC 2.3.3.13). Catalysed by 2-isopropylmalate synthase: leuA (IGS74_17650).
Step 2: alpha-Isopropylmalate <=> (2R,3S)-3-Isopropylmalate. alpha-Isopropylmalate <=> 2-Isopropylmaleate + H2O (R03968, EC 4.2.1.33). Catalysed by 3-isopropylmalate/(R)-2-methylmalate dehydratase large subunit: leuC (IGS74_04835); 3-isopropylmalate/(R)-2-methylmalate dehydratase small subunit: leuD (IGS74_02300). Then: (2R,3S)-3-Isopropylmalate <=> 2-Isopropylmaleate + H2O (R04001, EC 4.2.1.33). Catalysed by 3-isopropylmalate/(R)-2-methylmalate dehydratase large subunit: leuC; 3-isopropylmalate/(R)-2-methylmalate dehydratase small subunit: leuD.
Step 3: (2R,3S)-3-Isopropylmalate => 4-Methyl-2-oxopentanoate. (2R,3S)-3-Isopropylmalate + NAD+ <=> (2S)-2-Isopropyl-3-oxosuccinate + NADH + H+ (R04426, EC 1.1.1.85). Catalysed by 3-isopropylmalate dehydrogenase: leuB (IGS74_02295), IGS74_16380. Then: 4-Methyl-2-oxopentanoate + CO2 <=> (2S)-2-Isopropyl-3-oxosuccinate (R01652). Non-enzymatic.

Isoleucine biosynthesis, pyruvate => 2-oxobutanoate (module M00535, partly present):
Step 1: Pyruvate => (R)-2-Methylmalate. Reaction R07399. No gene is listed for this step.
Step 2: (R)-2-Methylmalate => 2-Methylmaleate. (R)-2-Methylmalate <=> 2-Methylmaleate + H2O (R03896, EC 4.2.1.35). Catalysed by 3-isopropylmalate/(R)-2-methylmalate dehydratase large subunit: leuC; 3-isopropylmalate/(R)-2-methylmalate dehydratase small subunit: leuD.
Step 3: 2-Methylmaleate => D-erythro-3-Methylmalate. 2-Methylmaleate + H2O <=> D-erythro-3-Methylmalate (R03898, EC 4.2.1.35). Catalysed by 3-isopropylmalate/(R)-2-methylmalate dehydratase large subunit: leuC; 3-isopropylmalate/(R)-2-methylmalate dehydratase small subunit: leuD.
Step 4: D-erythro-3-Methylmalate => 2-Oxobutanoate. 2-Oxobutanoate + CO2 + NADH + H+ <=> D-erythro-3-Methylmalate + NAD+ (R00994, EC 1.1.1.85). Catalysed by 3-isopropylmalate dehydrogenase: leuB, IGS74_16380.

Further reactions:
* L-Threonine => 2-Oxobutanoate. L-Threonine <=> 2-Oxobutanoate + Ammonia (R00996, EC 4.3.1.19). Catalysed by threonine dehydratase: eutB (IGS74_01725), IGS74_03100, ilvA (IGS74_13900).
* L-Leucine <=> 4-Methyl-2-oxopentanoate. L-Leucine + 2-Oxoglutarate <=> 4-Methyl-2-oxopentanoate + L-Glutamate (R01090, EC 2.6.1.42). Catalysed by branched-chain amino acid aminotransferase: IGS74_06240, IGS74_07480.

Modules complete in this genome:
* Valine/isoleucine biosynthesis, pyruvate => valine / 2-oxobutanoate => isoleucine (M00019)
* Isoleucine biosynthesis, threonine => 2-oxobutanoate => isoleucine (M00570)
* Leucine biosynthesis, 2-oxoisovalerate => 2-oxoisocaproate (M00432)
